Threonine and Lysine Metabolism in an organism or community that the file does not name
Subsystem of P1_A1 (Mvgnu/glyclact), a genome-scale metabolic model of an organism or community that the file does not name. It holds 17 reactions and 23 genes.
The model file names no subsystems; reactions are grouped by the subsystem or pathway that their identifiers have in BiGG, VMH, KEGG or MetaCyc, so a group may be only a fragment of its pathway.

1. Aminopropanol dehydrogenase reversible, EC 1.1.1.75, 2.3.1.37
   Aminoacetone + H+ + NADH <-> 1-Aminopropan-2-ol + NAD+  (cytosol)
   Genes: MBNKMGEK_04527

2. Aspartate kinase, EC 2.7.2.4
   L-Aspartate + ATP <-> 4-Phospho-L-aspartate + ADP  (cytosol)
   Genes: MBNKMGEK_00740 or MBNKMGEK_01062

3. Aspartate-semialdehyde dehydrogenase, EC 1.2.1.11
   L-Aspartate 4-semialdehyde + NADP+ + Phosphate <-> 4-Phospho-L-aspartate + H+ + NADPH  (cytosol)
   Genes: MBNKMGEK_00739 or MBNKMGEK_05544

4. L-allo-threonine dehydrogenase, EC 1.1.1.381
   L-Allo-threonine + NADP+ <-> L-2-Amino-3-oxobutanoate + H+ + NADPH  (cytosol)
   Genes: MBNKMGEK_00391

5. Homoserine dehydrogenase (NADPH), EC 1.1.1.3
   L-Homoserine + NADP+ <-> L-Aspartate 4-semialdehyde + H+ + NADPH  (cytosol)
   Genes: MBNKMGEK_03482 or MBNKMGEK_05478

6. Dihydrodipicolinate synthase
   L-Aspartate 4-semialdehyde + Pyruvate -> 2,3-Dihydrodipicolinate + 2 H2O + H+  (cytosol)
   Genes: MBNKMGEK_00741 or MBNKMGEK_02205

7. Dihydrodipicolinate reductase (NADPH), EC 1.3.1.26
   2,3-Dihydrodipicolinate + H+ + NADPH -> NADP+ + 2,3,4,5-Tetrahydrodipicolinate  (cytosol)
   Genes: MBNKMGEK_01290

8. Tetrahydrodipicolinate succinylase, EC 2.3.1.117
   H2O + Succinyl-CoA + 2,3,4,5-Tetrahydrodipicolinate -> CoA + N-Succinyl-2-L-amino-6-oxoheptanedioate  (cytosol)

9. Succinyldiaminopimelate transaminase, EC 2.6.1.17
   2-Oxoglutarate + N-Succinyl-LL-2,6-diaminoheptanedioate <-> L-Glutamate + N-Succinyl-2-L-amino-6-oxoheptanedioate  (cytosol)
   Genes: MBNKMGEK_02137 or MBNKMGEK_02549

10. Homoserine kinase, EC 2.7.1.39
   ATP + L-Homoserine -> ADP + H+ + O-Phospho-L-homoserine  (cytosol)
   Genes: MBNKMGEK_00922

11. Threonine synthase, EC 4.2.3.1
   H2O + O-Phospho-L-homoserine -> Phosphate + L-Threonine  (cytosol)
   Genes: MBNKMGEK_00923

12. Succinyl-diaminopimelate desuccinylase, EC 3.5.1.18
   H2O + N-Succinyl-LL-2,6-diaminoheptanedioate -> LL-2,6-Diaminoheptanedioate + Succinate  (cytosol)
   Genes: MBNKMGEK_04063 or MBNKMGEK_05827

13. Diaminopimelate epimerase, EC 5.1.1.7
   LL-2,6-Diaminoheptanedioate <-> Meso-2,6-Diaminoheptanedioate  (cytosol)
   Genes: MBNKMGEK_01702 or MBNKMGEK_02067

14. Diaminopimelate decarboxylase, EC 4.1.1.20
   Meso-2,6-Diaminoheptanedioate + H+ -> CO2 + L-Lysine  (cytosol)
   Genes: MBNKMGEK_05696

15. Lysine 2,3-aminomutase, EC 5.4.3.2
   L-Lysine <-> (3S)-3,6-Diaminohexanoate  (cytosol)
   Genes: MBNKMGEK_04060

16. Lysine decarboxylase, EC 4.1.1.18
   H+ + L-Lysine -> 1,5-Diaminopentane + CO2  (cytosol)
   Genes: MBNKMGEK_01951 or MBNKMGEK_05387

17. L-allo-Threonine Aldolase
   L-Allo-threonine -> Acetaldehyde + Glycine  (cytosol)

Genes: MBNKMGEK_04527, MBNKMGEK_00739, MBNKMGEK_05544, MBNKMGEK_00740, MBNKMGEK_01062, MBNKMGEK_00391, MBNKMGEK_05696, MBNKMGEK_01702, MBNKMGEK_02067, MBNKMGEK_01290, MBNKMGEK_00741, MBNKMGEK_02205, MBNKMGEK_03482, MBNKMGEK_05478, MBNKMGEK_00922, MBNKMGEK_04060, MBNKMGEK_01951, MBNKMGEK_05387, MBNKMGEK_04063, MBNKMGEK_05827, MBNKMGEK_02137, MBNKMGEK_02549, MBNKMGEK_00923